guanosine deoxyribonucleotides de novo biosynthesis I in Blautia producta
Subsystem of YL58 (AGStecher/OMM12-Resource), a genome-scale metabolic model of Blautia producta. It holds 17 reactions and 3 genes.

1. ATP:2'-deoxy-5-hydroxymethylcytidine-5'-diphosphate phosphotransferase (rxn00107_c0), EC 2.7.4.6
   ATP + 2'-Deoxy-5-hydroxymethylcytidine-5'-diphosphate <-> ADP + 2'-Deoxy-5-hydroxymethylcytidine-5'-triphosphate  (cytosol)
   Genes: QQQ94610_1
   KEGG R00139; MetaNetX MNXR106405

2. ATP:UDP phosphotransferase (rxn00117_c0), EC 2.7.4.6
   ATP + UDP <-> ADP + UTP  (cytosol)
   Genes: QQQ94610_1
   KEGG R00156; MetaNetX MNXR101935

3. ATP:GDP phosphotransferase (rxn00237_c0), EC 2.7.4.6
   ATP + GDP <-> ADP + GTP  (cytosol)
   Genes: QQQ94610_1
   KEGG R00330; MetaNetX MNXR96119

4. ATP:nucleoside-diphosphate phosphotransferase (rxn00238_c0), EC 2.7.4.6
   ATP + NDP <-> ADP + NTP  (cytosol)
   Genes: QQQ94610_1
   KEGG R00331; MetaNetX MNXR106478

5. ATP:CDP phosphotransferase (rxn00409_c0), EC 2.7.4.6
   ATP + CDP <-> ADP + CTP  (cytosol)
   Genes: QQQ94610_1
   KEGG R00570; MetaNetX MNXR101936

6. ATP:IDP phosphotransferase (rxn00515_c0), EC 2.7.4.6
   ATP + IDP <-> ADP + ITP  (cytosol)
   Genes: QQQ94610_1
   KEGG R00722; MetaNetX MNXR101941

7. ATP:dTDP phosphotransferase (rxn01512_c0), EC 2.7.4.6
   ATP + dTDP <-> ADP + TTP  (cytosol)
   Genes: QQQ94610_1
   KEGG R02093; MetaNetX MNXR101937

8. ATP:dIDP phosphotransferase (rxn02517_c0), EC 2.7.4.6
   ATP + dIDP <-> ADP + dITP  (cytosol)
   Genes: QQQ94610_1
   KEGG R03530; MetaNetX MNXR101934

9. ATP:dADP phosphotransferase (rxn00839_c0), EC 2.7.4.6
   ATP + dADP <-> ADP + dATP  (cytosol)
   Genes: QQQ94610_1
   KEGG R01137; MetaNetX MNXR101940

10. ATP:dGDP phosphotransferase (rxn01353_c0), EC 2.7.4.6
   ATP + dGDP <-> ADP + dGTP  (cytosol)
   Genes: QQQ94610_1
   KEGG R01857; MetaNetX MNXR96118

11. ATP:dCDP phosphotransferase (rxn01673_c0), EC 2.7.4.6
   ATP + dCDP <-> ADP + dCTP  (cytosol)
   Genes: QQQ94610_1
   KEGG R02326; MetaNetX MNXR101939

12. ATP:dUDP phosphotransferase (rxn01678_c0), EC 2.7.4.6
   ATP + dUDP <-> ADP + dUTP  (cytosol)
   Genes: QQQ94610_1
   KEGG R02331; MetaNetX MNXR101938

13. 2'-Deoxyadenosine 5'-diphosphate:oxidized-thioredoxin 2'-oxidoreductase (rxn05231_c0), EC 1.17.4.1
   ADP + trdrd -> H2O + dADP + trdox  (cytosol)
   Genes: QQQ92381_1 and QQQ95590_1
   KEGG R02017; MetaNetX MNXR104060

14. 2'-Deoxyribonucleoside diphosphate:oxidized-thioredoxin 2'-oxidoreductase (rxn06641_c0), EC 1.17.4.1
   H2O + trdox + 2'-Deoxyribonucleoside diphosphate <-> trdrd + Ribonucleoside diphosphate  (cytosol)
   Genes: QQQ92381_1 and QQQ95590_1
   KEGG R04294; MetaNetX MNXR108790

15. 2'-Deoxyguanosine 5'-diphosphate:oxidized-thioredoxin 2'-oxidoreductase (rxn05233_c0), EC 1.17.4.1
   GDP + trdrd -> H2O + dGDP + trdox  (cytosol)
   Genes: QQQ92381_1 and QQQ95590_1
   KEGG R02019; MetaNetX MNXR104062

16. 2'-Deoxyuridine 5'-diphosphate:oxidized-thioredoxin 2'-oxidoreductase (rxn06075_c0), EC 1.17.4.1
   UDP + trdrd -> H2O + dUDP + trdox  (cytosol)
   Genes: QQQ92381_1 and QQQ95590_1
   KEGG R02018; MetaNetX MNXR104066

17. 2'-Deoxycytidine diphosphate:oxidized-thioredoxin 2'-oxidoreductase (rxn06076_c0), EC 1.17.4.1
   CDP + trdrd -> H2O + dCDP + trdox  (cytosol)
   Genes: QQQ92381_1 and QQQ95590_1
   KEGG R02024; MetaNetX MNXR104064

Genes: QQQ94610_1, QQQ92381_1, QQQ95590_1